Methane metabolism in Desulforapulum autotrophicum HRM2
Subsystem of KBase model GCF_000020365.1, a genome-scale metabolic model of Desulforapulum autotrophicum HRM2. It holds 4 reactions and 16 genes.
The model file names no subsystems; reactions are grouped by the subsystem or pathway that their identifiers have in BiGG, VMH, KEGG or MetaCyc, so a group may be only a fragment of its pathway.

reaction | equation | compartment | EC | gene rule | PMID
Coenzyme B:coenzyme M:methanophenazine oxidoreductase | H+ + CoM-S-S-CoB + Dihydromethanophenazine => CoM + HTP + Methanophenazine | cytosol | 1.8.98.1 | (HRM2_RS11295 and HRM2_RS03800 and HRM2_RS01565) or HRM2_RS11290 or (HRM2_RS07140 and HRM2_RS15190 and HRM2_RS02220 and HRM2_RS07145 and HRM2_RS11270 and HRM2_RS03140) | -
ATP:D-fructose-6-phosphate 1-phosphotransferase | ATP + D-fructose-6-phosphate <=> ADP + H+ + D-fructose-1,6-bisphosphate | cytosol | 2.7.1.11 | HRM2_RS18770 and HRM2_RS10965 | -
D-Fructose-1,6-bisphosphate 1-phosphohydrolase | H2O + D-fructose-1,6-bisphosphate => Phosphate + D-fructose-6-phosphate | cytosol | 3.1.3.11 | HRM2_RS10835 or HRM2_RS04225 | -
D-fructose-1,6-bisphosphate D-glyceraldehyde-3-phosphate-lyase (glycerone-phosphate-forming) | D-fructose-1,6-bisphosphate <=> Glycerone-phosphate + Glyceraldehyde3-phosphate | cytosol | 4.1.2.13 | HRM2_RS04240 or HRM2_RS03725 | -